Pathway: Oxidative phosphorylation - Flavobacterium psychrophilum Z2
KEGG pathway fpsz00190
Organism: Flavobacterium psychrophilum Z2 (Prokaryotes > Bacteria > Bacteroidota > Flavobacterium)
The steps and any description are KEGG's general ones. This genome's genes are matched to them by orthology.
Class: Metabolism > Energy metabolism

## Reactions
  Succinate + Quinone => Fumarate + Hydroquinone. Quinone + Succinate <=> Hydroquinone + Fumarate (R02164, EC 1.3.5.1). Catalysed by succinate dehydrogenase flavoprotein subunit: sdhA (AMR72_11240); succinate dehydrogenase iron-sulfur subunit: AMR72_11245; succinate dehydrogenase cytochrome b subunit: AMR72_11235.
  Ubiquinone + NADH + H+ => Ubiquinol + NAD+. Ubiquinone + NADH + H+ + 4 H+ <=> Ubiquinol + NAD+ + 4 H+ (R11945, EC 7.1.1.2). Catalysed by NADH-quinone oxidoreductase subunit A: AMR72_08785; NADH-quinone oxidoreductase subunit B: AMR72_08790; NADH-quinone oxidoreductase subunit C: AMR72_08795; NADH-quinone oxidoreductase subunit D: AMR72_08800; NADH-quinone oxidoreductase subunit E: AMR72_08805; NADH-quinone oxidoreductase subunit F: AMR72_08810; NADH-quinone oxidoreductase subunit G: AMR72_08815; NADH-quinone oxidoreductase subunit H: AMR72_08820; NADH-quinone oxidoreductase subunit I: AMR72_08825; NADH-quinone oxidoreductase subunit J: AMR72_08830; NADH-quinone oxidoreductase subunit K: AMR72_08835; NADH-quinone oxidoreductase subunit L: AMR72_08840; NADH-quinone oxidoreductase subunit M: AMR72_08845; NADH-quinone oxidoreductase subunit N: AMR72_08850.

## Other genes on the map
  AMR72_17780: NADH dehydrogenase [K03885; EC 1.6.5.9]
  AMR72_07635: protoheme IX farnesyltransferase [K02257; EC 2.5.1.141]
  AMR72_07620: cytochrome C oxidase subunit IV [K02277; EC 7.1.1.9]
  AMR72_07625: cytochrome oxidase subunit III [K02276; EC 7.1.1.9]
  AMR72_07630: cytochrome oxidase subunit III [K02276; EC 7.1.1.9]
  AMR72_07720: cytochrome C oxidase [K02274; EC 7.1.1.9]
  AMR72_07725: cytochrome C oxidase subunit II [K02275; EC 7.1.1.9]
  AMR72_05055: cytochrome oxidase assembly protein [K02259; EC 1.17.99.9]
  AMR72_00510: cytochrome C oxidase Cbb3 [K15862; EC 7.1.1.9]
  AMR72_00515: cytochrome C oxidase subunit IV [K00407]
  AMR72_00520: cytochrome C oxidase subunit III [K00406]
  AMR72_08880: cytochrome BD ubiquinol oxidase subunit I [K00425; EC 7.1.1.7]
  AMR72_08885: cytochrome BD ubiquinol oxidase subunit II [K00426; EC 7.1.1.7]
  AMR72_09765: cytochrome C552 [K08738]
  AMR72_09950: ATP F0F1 synthase subunit alpha [K02111; EC 7.1.2.2, 7.2.2.1]
  AMR72_09190: ATP synthase subunit beta [K02112; EC 7.1.2.2, 7.2.2.1]
  AMR72_09945: ATP F0F1 synthase subunit gamma [K02115]
  AMR72_09955: ATP synthase subunit delta [K02113]
  AMR72_09185: ATP synthase subunit delta [K02114]
  AMR72_09970: ATP synthase F0 subunit A [K02108]
  AMR72_09960: ATP F0F1 synthase subunit B [K02109]
  AMR72_09965: ATP synthase subunit C [K02110]
  AMR72_07290: inorganic pyrophosphatase [K01507; EC 3.6.1.1]
  AMR72_00855: polyphosphate kinase [K00937; EC 2.7.4.1]

## Modules complete in this genome
  Cytochrome c oxidase, cbb3-type (M00156)
  NADH:quinone oxidoreductase, prokaryotes (M00144)
  Cytochrome c oxidase, prokaryotes (M00155)
  F-type ATPase, prokaryotes and chloroplasts (M00157)
